A KEGG organism pathway
Organism: Streptococcus pneumoniae TCH8431/19A (serotype 19A) (Prokaryotes > Bacteria > Bacilli > Streptococcus)
Genes are placed on KEGG's reference pathway by orthology. The organism may not use every step.
Only part of this genome's gene assignments is listed here.

[Reactions]
  (R)-2-Methylmalate <=> 2-Methylmaleate. (R)-2-Methylmalate <=> 2-Methylmaleate + H2O (R03896, EC 4.2.1.35). Catalysed by 3-isopropylmalate/(R)-2-methylmalate dehydratase small subunit: HMPREF0837_11246.
  2-Methylmaleate <=> D-erythro-3-Methylmalate. 2-Methylmaleate + H2O <=> D-erythro-3-Methylmalate (R03898, EC 4.2.1.35). Catalysed by 3-isopropylmalate/(R)-2-methylmalate dehydratase small subunit: HMPREF0837_11246.
  D-erythro-3-Methylmalate <=> 2-Oxobutanoate. 2-Oxobutanoate + CO2 + NADH + H+ <=> D-erythro-3-Methylmalate + NAD+ (R00994, EC 1.1.1.85). Catalysed by 3-isopropylmalate dehydrogenase: leuB (HMPREF0837_11244).
  Pyruvate => (S)-2-Acetolactate. (S)-2-Acetolactate + CO2 <=> 2 Pyruvate (R00226, EC 2.2.1.6). Catalysed by acetolactate synthase I/II/III large subunit: ilvB (HMPREF0837_10737); acetolactate synthase I/III small subunit: ilvN (HMPREF0837_10738).
  (S)-2-Acetolactate => (R)-Acetoin. (S)-2-Acetolactate <=> (R)-Acetoin + CO2 (R02948, EC 4.1.1.5). Catalysed by acetolactate decarboxylase: budA (HMPREF0837_11155).

The pathway described above: C5-Branched dibasic acid metabolism - Streptococcus pneumoniae TCH8431/19A (serotype 19A)
KEGG pathway snc00660
Class: Metabolism > Carbohydrate metabolism
